Pathway: Sulfur cycle - Novosphingobium aromaticivorans
KEGG pathway nar01320
Organism: Novosphingobium aromaticivorans (Prokaryotes > Bacteria > Alphaproteobacteria > Novosphingobium)
Derived from the reference map by orthology, which does not show that the pathway is active here.
Class: Pathway map

[Assimilatory sulfate reduction, sulfate => H2S (module M00176, partly present)]
1. Sulfate => Adenylyl sulfate. ATP + Sulfate <=> Diphosphate + Adenylyl sulfate (R00529, EC 2.7.7.4). Catalysed by bifunctional enzyme CysN/CysC: Saro_3253; sulfate adenylyltransferase subunit 2: Saro_3252.
2. Adenylyl sulfate => 3'-Phosphoadenylyl sulfate. ATP + Adenylyl sulfate <=> ADP + 3'-Phosphoadenylyl sulfate (R00509, EC 2.7.1.25). Catalysed by bifunctional enzyme CysN/CysC: Saro_3253.
3. 3'-Phosphoadenylyl sulfate => Sulfite. Thioredoxin + 3'-Phosphoadenylyl sulfate <=> Thioredoxin disulfide + Sulfite + Adenosine 3',5'-bisphosphate (R02021, EC 1.8.4.8). Catalysed by phosphoadenosine phosphosulfate reductase: Saro_2560.
4. Sulfite => Hydrogen sulfide. Hydrogen sulfide + 3 NADP+ + 3 H2O <=> Sulfite + 3 NADPH + 3 H+ (R00858, EC 1.8.1.2). Catalysed by sulfite reductase (NADPH) hemoprotein beta-component: Saro_2558.

[Further reactions]
* Hydrogen sulfide => L-Cysteine. O-Acetyl-L-serine + Hydrogen sulfide <=> L-Cysteine + Acetate (R00897, EC 2.5.1.47). Catalysed by cysteine synthase: Saro_1061, Saro_1121, Saro_2103.

[Modules complete in this genome]
* Cysteine biosynthesis, serine => cysteine (M00021)
